# Microbial metabolism in diverse environments - Ureaplasma parvum serovar 3 ATCC 700970
KEGG pathway uur01120
Organism: Ureaplasma parvum serovar 3 ATCC 700970 (Prokaryotes > Bacteria > Mycoplasmatota > Ureaplasma)
Projected from a reference pathway through KEGG orthologs, so not all of it need apply to this organism.
Class: Pathway map

[Phosphate acetyltransferase-acetate kinase pathway, acetyl-CoA => acetate (module M00579, complete in this genome)]
1) Acetyl-CoA <=> Acetyl phosphate. Acetyl-CoA + Orthophosphate <=> CoA + Acetyl phosphate (R00230, EC 2.3.1.8). Catalysed by phosphate acetyltransferase: pta (UU066).
2) Acetyl phosphate <=> Acetate. ATP + Acetate <=> ADP + Acetyl phosphate (R00315, EC 2.7.2.1). Catalysed by acetate kinase: ackA (UU484).

[Reductive pentose phosphate cycle (Calvin cycle) (module M00165, partly present)]
1) CO2 + D-Ribulose 1,5-bisphosphate <=> 3-Phospho-D-glycerate. Reaction R00024. No gene is listed for this step.
2) 3-Phospho-D-glycerate <=> 3-Phospho-D-glyceroyl phosphate. ATP + 3-Phospho-D-glycerate <=> ADP + 3-Phospho-D-glyceroyl phosphate (R01512, EC 2.7.2.3). Catalysed by phosphoglycerate kinase: pgk (UU279).
3) 3-Phospho-D-glyceroyl phosphate <=> D-Glyceraldehyde 3-phosphate. Reaction R01061 or R01063. No gene is listed for this step.
4) D-Glyceraldehyde 3-phosphate <=> Glycerone phosphate (R01015, EC 5.3.1.1). Catalysed by triosephosphate isomerase (TIM): tpiA (UU181).
5) D-Glyceraldehyde 3-phosphate + Glycerone phosphate <=> D-Fructose 1,6-bisphosphate. D-Fructose 1,6-bisphosphate <=> Glycerone phosphate + D-Glyceraldehyde 3-phosphate (R01068, EC 4.1.2.13). Catalysed by fructose-bisphosphate aldolase, class II: tsr (UU596).
6) D-Fructose 1,6-bisphosphate <=> D-Fructose 6-phosphate. Reaction R00762. No gene is listed for this step.
7) D-Fructose 6-phosphate + D-Glyceraldehyde 3-phosphate <=> D-Erythrose 4-phosphate + D-Xylulose 5-phosphate (R01067, EC 2.2.1.1). Catalysed by transketolase: tktA (UU586).
8) D-Erythrose 4-phosphate + Glycerone phosphate <=> Sedoheptulose 1,7-bisphosphate. Sedoheptulose 1,7-bisphosphate <=> Glycerone phosphate + D-Erythrose 4-phosphate (R01829, EC 4.1.2.13). Catalysed by fructose-bisphosphate aldolase, class II: tsr.
9) From the product of step 7: D-Erythrose 4-phosphate + D-Fructose 6-phosphate <=> Sedoheptulose 7-phosphate + D-Glyceraldehyde 3-phosphate. Reaction R08575. No gene is listed for this step.
10) From the product of step 8: Sedoheptulose 1,7-bisphosphate <=> Sedoheptulose 7-phosphate. Reaction R01845. No gene is listed for this step.
11) Sedoheptulose 7-phosphate + D-Glyceraldehyde 3-phosphate <=> D-Ribose 5-phosphate + D-Xylulose 5-phosphate (R01641, EC 2.2.1.1). Catalysed by transketolase: tktA.
12) D-Ribose 5-phosphate <=> D-Ribulose 5-phosphate (R01056, EC 5.3.1.6). Catalysed by ribose 5-phosphate isomerase B: lacA (UU006).
13) From the product of step 11: D-Xylulose 5-phosphate <=> D-Ribulose 5-phosphate. D-Ribulose 5-phosphate <=> D-Xylulose 5-phosphate (R01529, EC 5.1.3.1). Catalysed by ribulose-phosphate 3-epimerase: rpe (UU456).
14) D-Ribulose 5-phosphate <=> D-Ribulose 1,5-bisphosphate. Reaction R01523. No gene is listed for this step.

[Further reactions]
  2-Phospho-D-glycerate <=> Phosphoenolpyruvate. 2-Phospho-D-glycerate <=> Phosphoenolpyruvate + H2O (R00658, EC 4.2.1.11). Catalysed by enolase 1/2/3: eno (UU184).
  Formate + Tetrahydrofolate <=> 10-Formyltetrahydrofolate. Tetrahydrofolate + Formate + ATP <=> ADP + Orthophosphate + 10-Formyltetrahydrofolate (R00943, EC 6.3.4.3). Catalysed by formate--tetrahydrofolate ligase: fthS (UU221).
  10-Formyltetrahydrofolate <=> 5,10-Methenyltetrahydrofolate. 5,10-Methenyltetrahydrofolate + H2O <=> 10-Formyltetrahydrofolate + H+ (R01655, EC 3.5.4.9). Catalysed by methylenetetrahydrofolate dehydrogenase (NADP+) / methenyltetrahydrofolate cyclohydrolase: folD (UU337).
  5,10-Methenyltetrahydrofolate <=> 5,10-Methylenetetrahydrofolate. 5,10-Methylenetetrahydrofolate + NADP+ <=> 5,10-Methenyltetrahydrofolate + NADPH (R01220, EC 1.5.1.5). Catalysed by methylenetetrahydrofolate dehydrogenase (NADP+) / methenyltetrahydrofolate cyclohydrolase: folD.
  D-Fructose 6-phosphate <=> D-Fructose 1,6-bisphosphate. ATP + D-Fructose 6-phosphate <=> ADP + D-Fructose 1,6-bisphosphate (R00756, EC 2.7.1.11). Catalysed by 6-phosphofructokinase 1: pfkA (UU185).
  Pyruvate <=> Phosphoenolpyruvate. ATP + Pyruvate <=> ADP + Phosphoenolpyruvate (R00200, EC 2.7.1.40). Catalysed by pyruvate kinase: pyk (UU186).
  L-Glutamate <=> L-Glutamyl-tRNA(Glu). tRNA(Glu) + L-Glutamate + ATP <=> L-Glutamyl-tRNA(Glu) + Diphosphate + AMP (R05578, EC 6.1.1.17). Catalysed by glutamyl-tRNA synthetase: gltX (UU599).
  D-Glyceraldehyde 3-phosphate <=> 3-Phospho-D-glycerate. D-Glyceraldehyde 3-phosphate + NADP+ + H2O <=> 3-Phospho-D-glycerate + NADPH + H+ (R01058, EC 1.2.1.9). Catalysed by glyceraldehyde-3-phosphate dehydrogenase (NADP+): gapN (UU362).
  D-Ribose 5-phosphate <=> 5-Phospho-alpha-D-ribose 1-diphosphate. ATP + D-Ribose 5-phosphate <=> AMP + 5-Phospho-alpha-D-ribose 1-diphosphate (R01049, EC 2.7.6.1). Catalysed by ribose-phosphate pyrophosphokinase: prsA (UU193).
  2-Phospho-D-glycerate <=> 3-Phospho-D-glycerate (R01518, EC 5.4.2.12). Catalysed by 2,3-bisphosphoglycerate-independent phosphoglycerate mutase: pgm (UU182).
  Urea <=> HCO3- + Ammonia. Urea + 2 H2O <=> HCO3- + 2 Ammonia (R13420, EC 3.5.1.5). Catalysed by urease subunit alpha: ureC (UU432); urease subunit beta: ureB (UU433); urease subunit gamma: ureA (UU434).
  3'-Phosphoadenylyl sulfate <=> Adenylyl sulfate. 3'-Phosphoadenylyl sulfate + H2O <=> Adenylyl sulfate + Orthophosphate (R00508, EC 3.1.3.7). Catalysed by bifunctional oligoribonuclease and PAP phosphatase NrnA: UU417.
  D-Fructose 1-phosphate <=> Glycerone phosphate. D-Fructose 1-phosphate <=> Glycerone phosphate + D-Glyceraldehyde (R02568, EC 4.1.2.13). Catalysed by fructose-bisphosphate aldolase, class II: tsr.
  D-Allose 6-phosphate <=> D-Allulose 6-phosphate (R09030, EC 5.3.1.6). Catalysed by ribose 5-phosphate isomerase B: lacA.

[Modules complete in this genome]
  Phosphate acetyltransferase-acetate kinase pathway, acetyl-CoA => acetate (M00579)
